Cardiolipin Biosynthesis CL(16:0/18:0/18:2(9Z,12Z)/20:1(11Z)) (SMP0080979, PW081995)

Organism: Arabidopsis thaliana
Category: Metabolite Pathway / Metabolic

Summary
Cardiolipin (CL) is an important component of the inner mitochondrial membrane, and it is essential for the optimal function of numerous enzymes that are involved in mitochondrial energy metabolism (Wikipedia). Cardiolipin biosynthesis occurs mainly in the mitochondria. All membrane-localized enzymes are coloured dark green in the image. First, dihydroxyacetone phosphate (or glycerone phosphate) from glycolysis is used by the chloroplastic enzyme glycerol-3-phosphate dehydrogenase [NAD(+)] to synthesize sn-glycerol 3-phosphate. Second, the mitochondrial enzyme glycerol-3-phosphate acyltransferase esterifies an acyl-group to the sn-1 position of sn-glycerol 3-phosphate to form 1-acyl-sn-glycerol 3-phosphate (lysophosphatidic acid or LPA). Third, the enzyme 1-acyl-sn-glycerol-3-phosphate acyltransferase converts LPA into phosphatidic acid (PA or 1,2-diacyl-sn-glycerol 3-phosphate) by esterifying an acyl-group to the sn-2 position of the glycerol backbone. PA is then transferred to the inner mitochondrial membrane to continue cardiolipin synthesis. Fourth, magnesium-dependent phosphatidate cytidylyltransferase catalyzes the conversion of PA into CDP-diacylglycerol. Fifth, CDP-diacylglycerol--glycerol-3-phosphate 3-phosphatidyltransferase synthesizes phosphatidylglycerophosphate (PGP). Sixth, phosphatidylglycerophosphatase and protein-tyrosine phosphatase dephosphorylates PGP to form phosphatidylglycerol (PG). Last, cardiolipin synthase catalyzes the synthesis of cardiolipin by transferring a phosphatidyl group from a second CDP-diacylglycerol to PG. It requires a divalent metal cation cofactor.

Steps
1. NADH + Dihydroxyacetone phosphate + Hydrogen Ion => NAD + Glycerol 3-phosphate; enzyme: Glycerol-3-phosphate dehydrogenase [NAD(+)], chloroplastic (DHAPRD)
2. Palmityl-CoA + Glycerol 3-phosphate => Coenzyme A + LPA(16:0/0:0); enzyme: glycerol-3-phosphate acyltransferase 1 (GPAT1)
3. Stearoyl-CoA + LPA(16:0/0:0) => Coenzyme A + PA(16:0/18:0); enzyme: 1-acyl-sn-glycerol-3-phosphate acyltransferase 3 (LPAT3)
4. Transport: PA(16:0/18:0) [Mitochondrial Outer Membrane] => PA(16:0/18:0) [Mitochondrial Inner Membrane]
5. Cytidine triphosphate + PA(16:0/18:0) => CDP-DG(16:0/18:0) + Pyrophosphate; enzyme: Phosphatidate cytidylyltransferase 1 (CDS1); EC 2.7.7.41
6. CDP-DG(16:0/18:0) + Glycerol 3-phosphate => Cytidine monophosphate + PGP(16:0/18:0); enzyme: CDP-diacylglycerol--glycerol-3-phosphate 3-phosphatidyltransferase 1, chloroplastic (PGP1); EC 2.7.8.5
7. Water + PGP(16:0/18:0) => PG(16:0/18:0) + Phosphate; enzyme: Putative dual specificity protein phosphatase DSP8 (AT2G35680)
8. CDP-DG(18:2(9Z,12Z)/20:1(11Z)) + PG(16:0/18:0) => Cytidine monophosphate + CL(16:0/18:0/18:2(9Z,12Z)/20:1(11Z)); enzyme: Cardiolipin synthase (CMP-forming), mitochondrial (CLS)

Linked pathways
Glycolysis via Dihydroxyacetone phosphate

Proteins
Cardiolipin synthase (CMP-forming), mitochondrial (CLS, Q93YW7); Phosphatidate cytidylyltransferase 1 (CDS1, O04928); 1-acyl-sn-glycerol-3-phosphate acyltransferase 3 (LPAT3, Q9SYC8); Putative dual specificity protein phosphatase DSP8 (AT2G35680, Q9ZQP1); glycerol-3-phosphate acyltransferase 1 (GPAT1, Q9SHJ5); CDP-diacylglycerol--glycerol-3-phosphate 3-phosphatidyltransferase 1, chloroplastic (PGP1, O80952); Glycerol-3-phosphate dehydrogenase [NAD(+)] 1, chloroplastic (DHAPRD, Q9SCX9)

Metabolites
CDP-DG(16:0/18:0); CDP-DG(18:2(9Z,12Z)/20:1(11Z)); CL(16:0/18:0/18:2(9Z,12Z)/20:1(11Z)); Coenzyme A; Cytidine monophosphate; Cytidine triphosphate; Dihydroxyacetone phosphate; Glycerol 3-phosphate; Hydrogen Ion; LPA(16:0/0:0); NAD; NADH; PA(16:0/18:0); PG(16:0/18:0); PGP(16:0/18:0); Palmityl-CoA; Phosphate; Pyrophosphate; Stearoyl-CoA; Water

References
PMID 22409430, PMID 22303259, PMID 9628582, PMID 27862469, PMID 14593172, PMID 12897259, PMID 11130712, PMID 14993207, PMID 9085581, PMID 12068104, PMID 10617197